L-ornithine biosynthesis II in an organism or community that the file does not name
Subsystem of filtered-Reactions.tbl (DriesClose/Validation-PaRMMoSaHN), a genome-scale metabolic model of an organism or community that the file does not name. It holds 3 reactions and 2 genes.

1. ATP:L-glutamate 5-phosphotransferase (rxn00179_c0), EC 2.7.2.11
   ATP + L-Glutamate <=> ADP + L-Glutamyl 5-phosphate  (cytosol)
   Genes: EGBHEG_23025

2. L-glutamate-5-semialdehyde:NADP+ 5-oxidoreductase (phosphorylating) (rxn02373_c0), EC 1.2.1.41
   H+ + NADPH + L-Glutamyl 5-phosphate => Phosphate + NADP + L-Glutamate5-semialdehyde  (cytosol)
   Genes: EGBHEG_23020

3. (S)-4-Amino-5-oxopentanoate:NADP+ 5-oxidoreductase (rxn02990_c0), EC 1.2.1.41
   NADPH + L-Glutamyl 1-phosphate => Phosphate + NADP + L-Glutamate1-semialdehyde  (cytosol)
   Genes: EGBHEG_23020

Genes: EGBHEG_23025, EGBHEG_23020